Pathway: Cyanoamino acid metabolism - Riemerella anatipestifer RA-GD
KEGG pathway rar00460
Organism: Riemerella anatipestifer RA-GD (Prokaryotes > Bacteria > Bacteroidota > Riemerella)
Derived from the reference map by orthology, which does not show that the pathway is active here.
Class: Metabolism > Metabolism of other amino acids

## Reactions
- L-Asparagine => L-Aspartate. L-Asparagine + H2O <=> L-Aspartate + Ammonia (R00485, EC 3.5.1.1). Catalysed by L-asparaginase: RIA_1825.
- 3-Cyano-L-alanine => gamma-Glutamyl-beta-cyanoalanine. 3-Cyano-L-alanine + L-Glutamate <=> gamma-Glutamyl-beta-cyanoalanine + H2O (R03970, EC 2.3.2.2). Catalysed by gamma-glutamyltranspeptidase / glutathione hydrolase: RIA_2060.
- 3-Aminopropiononitrile => gamma-Glutamyl-beta-aminopropiononitrile. 3-Aminopropiononitrile + L-Glutamate <=> gamma-Glutamyl-beta-aminopropiononitrile + H2O (R03971, EC 2.3.2.2). Catalysed by gamma-glutamyltranspeptidase / glutathione hydrolase: RIA_2060.
- Glycine <=> L-Serine. 5,10-Methylenetetrahydrofolate + Glycine + H2O <=> Tetrahydrofolate + L-Serine (R00945, EC 2.1.2.1). Catalysed by glycine hydroxymethyltransferase: RIA_1486.
